AGORA 1.03 Bacteroides coprophilus DSM 18228: Aminosugar metabolism
Organism: Bacteroides coprophilus DSM 18228
15 reactions and 27 genes.

- N-acetylneuraminate => N-acetyl-D-mannosamine + pyruvate in the cytosol. N-Acetylneuraminate lyase (EC 4.1.3.3), encoded by 547042.5.peg.2022.
- N-acetyl-D-glucosamine <=> N-acetyl-D-mannosamine in the cytosol. N-Acetylglucosamine 2-Epimerase (EC 5.1.3.8), encoded by 547042.5.peg.2023.
- Water + UDP-N-acetyl-alpha-D-glucosamine(2-) <=> N-acetyl-D-mannosamine + proton + UDP in the cytosol. UDP-N-acetyl-D-glucosamine 2-epimerase (Hydrolysis) (EC 3.2.1.183, 5.1.3.14, 5.1.3.7), encoded by 547042.5.peg.3044.
- N,N-diacetylchitobiose + Water <=> 2 N-acetyl-D-glucosamine in the cytosol. Hexosaminidase (EC 3.2.1.52), encoded by 547042.5.peg.1099 or 547042.5.peg.1246 or 547042.5.peg.1558 or (547042.5.peg.2137 and 547042.5.peg.896) or 547042.5.peg.2288 or (547042.5.peg.2913 and 547042.5.peg.2914) or 547042.5.peg.2949 or 547042.5.peg.3123 or 547042.5.peg.578 or (547042.5.peg.782 and 547042.5.peg.783).
- N-acetyl-D-glucosamine + ATP => N-acetyl-D-glucosamine 6-phosphate(2-) + ADP + proton in the cytosol. N-Acetylglucosamine Kinase (EC 2.7.1.59), no gene assigned.
- N-acetyl-D-glucosamine 6-phosphate(2-) + Water => acetate + D-Glucosamine 6-phosphate in the cytosol. N-Acetylglucosamine-6-Phosphate Deacetylase (EC 3.5.1.25), encoded by 547042.5.peg.2344 and 547042.5.peg.2345.
- D-Glucosamine 6-phosphate + Water => D-Fructose 6-phosphate + Ammonium in the cytosol. Glucosamine-6-Phosphate Deaminase (EC 3.5.99.6), encoded by 547042.5.peg.788 and 547042.5.peg.789.
- D-Fructose 6-phosphate + L-glutamine => D-Glucosamine 6-phosphate + L-glutamate(1-) in the cytosol. Glutamine-Fructose-6-Phosphate Transaminase (EC 2.6.1.16), encoded by 547042.5.peg.2479.
- N-Acetyl-D-glucosamine 1-phosphate + proton + UTP => Diphosphate + UDP-N-acetyl-alpha-D-glucosamine(2-) in the cytosol. UDP-N-Acetylglucosamine Diphosphorylase (EC 2.7.7.23), no gene assigned.
- UDP-N-acetyl-alpha-D-glucosamine(2-) <=> UDP-N-acetyl-D-mannosamine in the cytosol. UDP-N-acetylglucosamine 2-epimerase (EC 5.1.3.14), encoded by 547042.5.peg.3044.
- UDP-N-acetyl-D-mannosamine + Undecaprenyl diphospho N-acetyl-glucosamine <=> N-Acetyl-beta-D-mannosaminyl-1,4-N-acetyl-D- glucosaminyldiphosphoundecaprenol + proton + UDP in the cytosol. beta-1,4-N-acetylmannosaminyltransferase, encoded by 547042.5.peg.500.
- UDP-N-acetyl-alpha-D-glucosamine(2-) <=> UDP-N-acetyl-D-galactosamine(2-) in the cytosol. UDP-N-Acetylglucosamine 4-Epimerase (EC 5.1.3.2, 5.1.3.7), encoded by 547042.5.peg.660.
- (R)-3-Hydroxytetradecanoyl-[acyl-carrier protein] + UDP-N-acetyl-alpha-D-glucosamine(2-) <=> acyl carrier protein + UDP-3-O-(3-hydroxytetradecanoyl)-N-acetylglucosamine in the cytosol. UDP-N-acetylglucosamine acyltransferase (EC 2.3.1.129), encoded by 547042.5.peg.1898 or 547042.5.peg.2691.
- Phosphoenolpyruvate + UDP-N-acetyl-alpha-D-glucosamine(2-) <=> hydrogenphosphate + UDP-N-acetyl-3-O-(1-carboxyvinyl)-D-glucosamine in the cytosol. UDP-N-acetylglucosamine 1-carboxyvinyltransferase (EC 2.5.1.7), encoded by 547042.5.peg.1531.
- UDP-D-galactose(2-) => UDP-D-galacto-1,4-furanose in the cytosol. UDPgalactopyranose mutase (EC 5.4.99.9), encoded by 547042.5.peg.366.